# Cardiolipin Biosynthesis CL(a-13:0/14:0/17:0/a-21:0) (SMP0675152)

Organism: Rattus norvegicus
Category: Metabolite Pathway / Metabolic
Propagated by homology from SMP0230595

## Description
Cardiolipin (CL) is an important component of the inner mitochondrial membrane where it constitutes about 20% of the total lipid composition. It is essential for the optimal function of numerous enzymes that are involved in mitochondrial energy metabolism (Wikipedia). Cardiolipin biosynthesis occurs mainly in the mitochondria, but there also exists an alternative synthesis route for CDP-diacylglycerol that takes place in the endoplasmic reticulum. This second route may supplement this pathway. All membrane-localized enzymes are coloured dark green in the image. First, dihydroxyacetone phosphate (or glycerone phosphate) from glycolysis is used by the cytosolic enzyme glycerol-3-phosphate dehydrogenase [NAD(+)] to synthesize sn-glycerol 3-phosphate. Second, the mitochondrial outer membrane enzyme glycerol-3-phosphate acyltransferase esterifies an acyl-group to the sn-1 position of sn-glycerol 3-phosphate to form 1-acyl-sn-glycerol 3-phosphate (lysophosphatidic acid or LPA). Third, the enzyme 1-acyl-sn-glycerol-3-phosphate acyltransferase converts LPA into phosphatidic acid (PA or 1,2-diacyl-sn-glycerol 3-phosphate) by esterifying an acyl-group to the sn-2 position of the glycerol backbone. PA is then transferred to the inner mitochondrial membrane to continue cardiolipin synthesis. Fourth, magnesium-dependent phosphatidate cytidylyltransferase catalyzes the conversion of PA into CDP-diacylglycerol. Fifth, CDP-diacylglycerol--glycerol-3-phosphate 3-phosphatidyltransferase synthesizes phosphatidylglycerophosphate (PGP). Sixth, phosphatidylglycerophosphatase and protein-tyrosine phosphatase dephosphorylates PGP to form phosphatidylglycerol (PG). Last, cardiolipin synthase catalyzes the synthesis of cardiolipin by transferring a phosphatidyl group from a second CDP-diacylglycerol to PG. It requires a divalent metal cation cofactor.

## References
PMID 15057822, PMID 22673903, PMID 15489334, PMID 15632090